One subsystem of 817.86 (emmamglass/PATHGENN), a genome-scale metabolic model of Bacteroides fragilis: 4 reactions and 3 genes.
The model file names no subsystems; reactions are grouped by the subsystem or pathway that their identifiers have in BiGG, VMH, KEGG or MetaCyc, so a group may be only a fragment of its pathway.
The model names genes by KEGG entries, such as sld:T261_0279. These are probably homologs, not this organism's own genes.

- 2-Chloroethanal + H2O + NAD <-> Chloroacetic acid + NADH + 2 H+ in the cytosol. Chloroacetaldehyde:NAD+ oxidoreductase (EC 1.2.1.-, 1.2.1.3), encoded by sld:T261_0279.
- Ethyne + H2O + ATP + H+ + Reducedferredoxin <-> Ethylene + ADP + Phosphate + Oxidizedferredoxin in the cytosol. Reduced Ferredoxin:Acetylene Oxidoreductase (Atp-Hydrolysing) (EC 1.18.6.1), encoded by cki:Calkr_1798.
- cis-3-Chloro-2-propene-1-ol + NAD <-> NADH + H+ + cis-3-Chloroallyl aldehyde in the cytosol. cis-3-Chloro-2-propene-1-ol:NAD+ oxidoreductase (EC 1.1.1.1), encoded by bfr:BF1290.
- cis-3-Chloroallyl aldehyde + H2O -> cis-3-Chloroacrylic acid + 3 H+ in the cytosol. rxn06890 (EC 1.2.1.3), encoded by sld:T261_0279.

Subsystem: Chloroalkane and chloroalkene degradation